1343071.3 (emmamglass/ProbioticsAndWomensHealth): Tyrosine metabolism
Organism: Acinetobacter nosocomialis M2
16 reactions and 22 genes.
The model file names no subsystems; reactions are grouped by the subsystem or pathway that their identifiers have in BiGG, VMH, KEGG or MetaCyc, so a group may be only a fragment of its pathway.
Identifiers like ean:Eab7_1342 are KEGG genes, often of other species, which seem to stand in for this genome's matching genes.

1. Adrenaline Oxidase (rxn21212_c), EC 1.4.3.4
   L-Adrenaline + H2O + O2 → 3,4-Dihydroxymandelaldehyde + H2O2 + Methanamine  (cytosol)
   Genes: ean:Eab7_1342

2. 3,4-Dihydroxyphenylglycolaldehyde Reductase (rxn38318_c), EC 1.1.1.1
   NADH + H+ + 3,4-Dihydroxymandelaldehyde ⇌ 3,4-Dihydroxyphenylethyleneglycol + NAD  (cytosol)
   Genes: ncv:NCAV_1789 or scl:sce0475 or ano:RR32_09050 or acd:AOLE_06670 or ano:RR32_07655 or rpc:RPC_2107 or hya:HY04AAS1_1631 or ano:RR32_03890 or bul:BW21_1944 or reh:H16_B1699

3. Normetanephrine Oxidase (rxn21214_c), EC 1.4.3.4
   L-Normetanephrine + H2O + O2 → 3-Methoxy-4-hydroxyphenylglycolaldehyde + NH3 + H2O2  (cytosol)
   Genes: ean:Eab7_1342

4. 4-(2-Aminoethyl)-1,2-benzenediol:oxygen (rxn27000_c), EC 1.4.3.21, 1.4.3.4, 1.4.3.6
   Dopamine + H2O + O2 → Protocatechuatealdehyde + NH3 + H2O2  (cytosol)
   Genes: ean:Eab7_1342 or aby:ABAYE1710

5. Tyramine:oxygen oxidoreductase(deaminating)(flavin-containing) (rxn01715_c), EC 1.4.3.21, 1.4.3.4, 1.4.3.6
   Tyramine + H2O + O2 → 4-Hydroxyphenylacetaldehyde + NH3 + H2O2  (cytosol)
   Genes: ean:Eab7_1342 or aby:ABAYE1710

6. Metanephrine Oxidase (rxn21216_c), EC 1.4.3.4
   L-Metanephrine + H2O + O2 → H2O2 + Methanamine + 3-Methoxy-4-hydroxyphenylglycolaldehyde  (cytosol)
   Genes: ean:Eab7_1342

7. 3-Methoxytyramine:Oxygen Oxidoreductase (Deaminating) (Copper-Containing) (rxn03342_c), EC 1.4.3.4
   3-Methoxytyramine + H2O + O2 → 3-Methoxy-4-hydroxyphenylacetaldehyde + NH3 + H2O2  (cytosol)
   Genes: ean:Eab7_1342

8. Noradrenaline Oxidase (rxn21211_c), EC 1.4.3.4
   Arterenol + H2O + O2 → NH3 + H2O2 + 3,4-Dihydroxymandelaldehyde  (cytosol)
   Genes: ean:Eab7_1342

9. Gentisate:oxygen 1,2-oxidoreductase (decyclizing) (rxn01919_c), EC 1.13.11.4
   Gentisate + O2 → Maleylpyruvate + H+  (cytosol)
   Genes: acd:AOLE_09100

10. 3-Maleylpyruvate cis-trans-isomerase (rxn02728_c), EC 5.2.1.2, 5.2.1.4
   Maleylpyruvate ⇌ 3-Fumarylpyruvate  (cytosol)
   Genes: acd:AOLE_09110

11. 3-Fumarylpyruvate Fumarylhydrolase (rxn00801_c), EC 3.7.1.-, 3.7.1.20, 3.7.1.5
   3-Fumarylpyruvate + H2O → Pyruvate + H+ + Fumarate  (cytosol)
   Genes: gao:A2G06_03065 or acd:AOLE_09115 or rdi:CMV14_13110

12. rxn01203 (rxn01203_c), EC 4.1.2.-
   Pyruvate + 4-Oxobutanoate ⇌ 2,4-Dihydroxyhept-2-enedioate  (cytosol)
   Genes: tbd:Tbd_0716

13. Maleylacetoacetate Isomerase, Nucleus (rxn35524_c), EC 5.2.1.2
   4-Maleylacetoacetate ⇌ Fumarylacetoacetate  (cytosol)
   Genes: ano:RR32_00340

14. 4-Fumarylacetoacetate fumarylhydrola (rxn38106_c), EC 3.7.1.2
   H2O + Fumarylacetoacetate → H+ + Fumarate + Acetoacetate  (cytosol)
   Genes: ano:RR32_00345

15. 5-Carboxymethyl-2-Hydroxymuconate Delta2,Delta4-2-Oxo,Delta3-Isomerase (rxn03040_c), EC 5.3.3.10
   5-Carboxymethyl-2-hydroxymuconate ⇌ 5-Carboxy-2-oxohept-3-enedioate  (cytosol)
   Genes: acc:BDGL_001582

16. 3,4-Dihydroxy-L-Phenylalanine:Oxygen 4,5-Oxidoreductase (Recyclizing) (rxn01494_c), EC 1.13.11.-, 1.13.11.29
   L-Dopa + O2 → 4-(L-Alanin-3-yl)-2-hydroxy-cis,cis-muconate 6-semialdehyde + H+  (cytosol)
   Genes: ano:RR32_13010